One subsystem of 1262832.0 (lanl/friendlyNets), a genome-scale metabolic model of Clostridium sp. CAG:7: 7 reactions and 5 genes.
The model file names no subsystems; reactions are grouped by the subsystem or pathway that their identifiers have in BiGG, VMH, KEGG or MetaCyc, so a group may be only a fragment of its pathway.

1. UDP-N-acetylmuramoyl-L-alanyl-D-glutamyl-L-lysine:alanyl-D-alanine, EC 6.3.2.10
   Ala-Ala + UDP-N-acetylmuramoyl-L-alanyl-gamma-D-glutamyl-L-lysine + ATP => ADP + Phosphate + H+ + UDPMurAc(oyl-L-Ala-D-gamma-Glu-L-Lys-D-Ala-D-Ala)  (cytosol)
   Genes: CCY43496.1

2. UDPMurAc(oyl-L-Ala-D-gamma-Glu-L-Lys-D-Ala-D-Ala):undecaprenyl-phosphate phospho-N-acetylmuramoyl-pentapeptide-transferase, EC 2.7.8.13
   Undecaprenylphosphate + UDPMurAc(oyl-L-Ala-D-gamma-Glu-L-Lys-D-Ala-D-Ala) <=> MurAc(oyl-L-Ala-D-gamma-Glu-L-Lys-D-Ala-D-Ala)-diphospho- undecaprenol + UMP  (cytosol)
   Genes: CCY41879.1

3. UDP-N-acetylmuramoyl-L-alanyl-gamma-D-glutamyl-meso-2,6-diaminopimeloyl-D-alanyl-D-alanine:undecaprenyl-phosphate phospho-N-acetylmuramoyl-pentapeptide-transferase, EC 2.7.8.13
   UDP-N-acetylmuramoyl-L-alanyl-D-glutamyl-6-carboxy-L-lysyl-D-alanyl- D-alanine + Undecaprenylphosphate <=> UMP + Undecaprenyl-diphospho-N-acetylmuramoyl-L-alanyl-D-glutamyl-meso-2-6-diaminopimeloyl-D-alanyl-D-alanine  (cytosol)
   Genes: CCY41879.1

4. UDP-N-acetyl-D-glucosamine:undecaprenyl-diphospho-N-acetylmuramoyl-L-alanyl-gamma-D-glutamyl-meso-2,6-diaminopimeloyl-D-alanyl-D-alanine 4-beta-N-acetylglucosaminlytransferase, EC 2.4.1.227
   UDP-N-acetylglucosamine + Undecaprenyl-diphospho-N-acetylmuramoyl-L-alanyl-D-glutamyl-meso-2-6-diaminopimeloyl-D-alanyl-D-alanine <=> UDP + Undecaprenyl-diphospho-N-acetylmuramoyl--N-acetylglucosamine-L-ala-D-glu-meso-2-6-diaminopimeloyl-D-ala-D-ala  (cytosol)
   Genes: CCY40836.1

5. UDP-N-acetyl-D-glucosamine:N-acetyl-alpha-D-muramyl(oyl-L-Ala-gamma-D-Glu-L-Lys-D-Ala-D-Ala)-diphosphoundecaprenol 4-beta-N-acetylglucosaminlytransferase, EC 2.4.1.227
   UDP-N-acetylglucosamine + MurAc(oyl-L-Ala-D-gamma-Glu-L-Lys-D-Ala-D-Ala)-diphospho- undecaprenol <=> UDP + Undecaprenyl-diphospho-N-acetylmuramoyl-(N-acetylglucosamine)-L-alanyl-gamma-D-glutamyl-L-lysyl-D-alanyl-D-alanine  (cytosol)
   Genes: CCY40836.1

6. Undecaprenyl-diphospho-N-acetylmuramoyl-(N-acetylglucosamine)-L-alanyl-gamma-D-glutamyl-L-lysyl-D-alanyl-D-alanine:ammonia ligase (ADP-forming), EC 6.3.5.-
   Undecaprenyl-diphospho-N-acetylmuramoyl-(N-acetylglucosamine)-L-alanyl-gamma-D-glutamyl-L-lysyl-D-alanyl-D-alanine + ATP + NH3 => Undecaprenyl-diphospho-N-acetylmuramoyl-(N-acetylglucosamine)-L-alanyl-D-isoglutaminyl-L-lysyl-D-alanyl-D-alanine + ADP + Phosphate + H+  (cytosol)
   Genes: CCY42968.1

7. Undecaprenyl-diphosphate phosphohydrolase, EC 3.6.1.27
   H2O + Bactoprenyl diphosphate => Phosphate + 2 H+ + Undecaprenylphosphate  (cytosol)
   Genes: CCY42680.1

Genes: CCY40836.1, CCY41879.1, CCY42968.1, CCY43496.1, CCY42680.1

Subsystem: Peptidoglycan biosynthesis